Cardiolipin Biosynthesis CL(16:0/22:5(7Z,10Z,13Z,16Z,19Z)/22:5(7Z,10Z,13Z,16Z,19Z)/22:5(7Z,10Z,13Z,16Z,19Z)) (SMP0068894, PW069907)

Organism: Mus musculus
Category: Metabolite Pathway / Metabolic
Propagated by homology from SMP0027445

Description
Cardiolipin (CL) is an important component of the inner mitochondrial membrane where it constitutes about 20% of the total lipid composition. It is essential for the optimal function of numerous enzymes that are involved in mitochondrial energy metabolism (Wikipedia). Cardiolipin biosynthesis occurs mainly in the mitochondria, but there also exists an alternative synthesis route for CDP-diacylglycerol that takes place in the endoplasmic reticulum. This second route may supplement this pathway. All membrane-localized enzymes are coloured dark green in the image. First, dihydroxyacetone phosphate (or glycerone phosphate) from glycolysis is used by the cytosolic enzyme glycerol-3-phosphate dehydrogenase [NAD(+)] to synthesize sn-glycerol 3-phosphate. Second, the mitochondrial outer membrane enzyme glycerol-3-phosphate acyltransferase esterifies an acyl-group to the sn-1 position of sn-glycerol 3-phosphate to form 1-acyl-sn-glycerol 3-phosphate (lysophosphatidic acid or LPA). Third, the enzyme 1-acyl-sn-glycerol-3-phosphate acyltransferase converts LPA into phosphatidic acid (PA or 1,2-diacyl-sn-glycerol 3-phosphate) by esterifying an acyl-group to the sn-2 position of the glycerol backbone. PA is then transferred to the inner mitochondrial membrane to continue cardiolipin synthesis. Fourth, magnesium-dependent phosphatidate cytidylyltransferase catalyzes the conversion of PA into CDP-diacylglycerol. Fifth, CDP-diacylglycerol--glycerol-3-phosphate 3-phosphatidyltransferase synthesizes phosphatidylglycerophosphate (PGP). Sixth, phosphatidylglycerophosphatase and protein-tyrosine phosphatase dephosphorylates PGP to form phosphatidylglycerol (PG). Last, cardiolipin synthase catalyzes the synthesis of cardiolipin by transferring a phosphatidyl group from a second CDP-diacylglycerol to PG. It requires a divalent metal cation cofactor.

Steps
1. NADH + Dihydroxyacetone phosphate + Hydrogen Ion => NAD + Glycerol 3-phosphate; catalyst: Glycerol-3-phosphate dehydrogenase [NAD(+)], cytoplasmic (Gpd1)
2. Palmityl-CoA + Glycerol 3-phosphate => Coenzyme A + LPA(16:0/0:0); catalyst: Glycerol-3-phosphate acyltransferase 1, mitochondrial (Gpam)
3. Clupanodonoyl-CoA + LPA(16:0/0:0) => Coenzyme A + PA(16:0/22:5(7Z,10Z,13Z,16Z,19Z)); catalyst: 1-acyl-sn-glycerol-3-phosphate acyltransferase epsilon (Agpat5)
4. Transport: PA(16:0/22:5(7Z,10Z,13Z,16Z,19Z)) [Mitochondrial Outer Membrane] => PA(16:0/22:5(7Z,10Z,13Z,16Z,19Z)) [Mitochondrial Inner Membrane]
5. PA(16:0/22:5(7Z,10Z,13Z,16Z,19Z)) + Cytidine triphosphate => CDP-DG(16:0/22:5(7Z,10Z,13Z,16Z,19Z)) + Pyrophosphate; catalyst: Phosphatidate cytidylyltransferase 2 (Cds2); EC 2.7.7.41
6. CDP-DG(16:0/22:5(7Z,10Z,13Z,16Z,19Z)) + Glycerol 3-phosphate => Cytidine monophosphate + PGP(16:0/22:5(7Z,10Z,13Z,16Z,19Z)); catalyst: CDP-diacylglycerol--glycerol-3-phosphate 3-phosphatidyltransferase, mitochondrial (Pgs1); EC 2.7.8.5
7. Water + PGP(16:0/22:5(7Z,10Z,13Z,16Z,19Z)) => PG(16:0/22:5(7Z,10Z,13Z,16Z,19Z)) + Phosphate; catalyst: Phosphatidylglycerophosphatase and protein-tyrosine phosphatase 1 (Ptpmt1)
8. PG(16:0/22:5(7Z,10Z,13Z,16Z,19Z)) + CDP-DG(22:5(7Z,10Z,13Z,16Z,19Z)/22:5(7Z,10Z,13Z,16Z,19Z)) => Cytidine monophosphate + CL(16:0/22:5(7Z,10Z,13Z,16Z,19Z)/22:5(7Z,10Z,13Z,16Z,19Z)/22:5(7Z,10Z,13Z,16Z,19Z)); catalyst: Cardiolipin synthase (CMP-forming) (Crls1)

Linked pathways
Glycolysis via Dihydroxyacetone phosphate

Proteins
Glycerol-3-phosphate acyltransferase 1, mitochondrial (Gpam, Q61586); Phosphatidylglycerophosphatase and protein-tyrosine phosphatase 1 (Ptpmt1, Q66GT5); CDP-diacylglycerol--glycerol-3-phosphate 3-phosphatidyltransferase, mitochondrial (Pgs1, Q8BHF7); Phosphatidate cytidylyltransferase 2 (Cds2, Q99L43); 1-acyl-sn-glycerol-3-phosphate acyltransferase epsilon (Agpat5, Q9D1E8); Cardiolipin synthase (CMP-forming) (Crls1, Q80ZM8); Glycerol-3-phosphate dehydrogenase [NAD(+)], cytoplasmic (Gpd1, P13707)

Metabolites
CDP-DG(16:0/22:5(7Z,10Z,13Z,16Z,19Z)); CDP-DG(22:5(7Z,10Z,13Z,16Z,19Z)/22:5(7Z,10Z,13Z,16Z,19Z)); CL(16:0/22:5(7Z,10Z,13Z,16Z,19Z)/22:5(7Z,10Z,13Z,16Z,19Z)/22:5(7Z,10Z,13Z,16Z,19Z)); Clupanodonoyl-CoA; Coenzyme A; Cytidine monophosphate; Cytidine triphosphate; Dihydroxyacetone phosphate; Glycerol 3-phosphate; Hydrogen Ion; LPA(16:0/0:0); NAD; NADH; PA(16:0/22:5(7Z,10Z,13Z,16Z,19Z)); PG(16:0/22:5(7Z,10Z,13Z,16Z,19Z)); PGP(16:0/22:5(7Z,10Z,13Z,16Z,19Z)); Palmityl-CoA; Phosphate; Pyrophosphate; Water

References
PMID 22409430